Organism: Mus musculus
Category: Metabolic

Description:
A triglyceride (TG, triacylglycerol, TAG, or triacylglyceride) is an ester derived from glycerol and three fatty acids. Triglycerides are the main constituents of body fat in humans and other animals, as well as vegetable fat. They are also present in the blood to enable the bidirectional transference of adipose fat and blood glucose from the liver, and are a major component of human skin oils (Wikipedia). De novo biosynthesis of triglycerides is also known as the phosphatidic acid pathway, and it is mainly associated with the liver and adipose tissue. All membrane-localized enzymes are coloured dark green in the image. First, dihydroxyacetone phosphate (or glycerone phosphate) from glycolysis is used by the cytosolic enzyme glycerol-3-phosphate dehydrogenase [NAD(+)] to synthesize sn-glycerol 3-phosphate. Second, the mitochondrial outer membrane enzyme glycerol-3-phosphate acyltransferase esterifies an acyl-group to the sn-1 position of sn-glycerol 3-phosphate to form 1-acyl-sn-glycerol 3-phosphate (lysophosphatidic acid or LPA). The next three steps are localized to the endoplasmic reticulum membrane. The enzyme 1-acyl-sn-glycerol-3-phosphate acyltransferase converts LPA into phosphatidic acid (1,2-diacyl-sn-glycerol 3-phosphate) by esterifying an acyl-group to the sn-2 position of the glycerol backbone. Next, magnesium-dependent phosphatidate phosphatase catalyzes the conversion of phosphatidic acid into diacylglycerol. Last, the enzyme diacylglycerol O-acyltransferase synthesizes triacylglycerol from diacylglycerol and a fatty acyl-CoA.

Proteins:
Diacylglycerol O-acyltransferase 1 (Dgat1, Q9Z2A7); Glycerol-3-phosphate acyltransferase 1, mitochondrial (Gpam, Q61586); Phosphatidate phosphatase LPIN1 (Lpin1, Q91ZP3); 1-acyl-sn-glycerol-3-phosphate acyltransferase beta (Agpat2, Q8K3K7); Glycerol-3-phosphate dehydrogenase [NAD(+)], cytoplasmic (Gpd1, P13707)

Metabolites:
Coenzyme A; DG(14:0/16:0/0:0); Dihydroxyacetone phosphate; Glycerol 3-phosphate; Hydrogen Ion; LPA(14:0/0:0); NAD; NADH; PA(14:0/16:0); Palmityl-CoA; Phosphate; Stearidonoyl-CoA; TG(14:0/16:0/18:4(6Z,9Z,12Z,15Z)); Tetradecanoyl-CoA; Water

Reactions:
1. NADH + Dihydroxyacetone phosphate + Hydrogen Ion => NAD + Glycerol 3-phosphate; catalyst: Glycerol-3-phosphate dehydrogenase [NAD(+)], cytoplasmic (Gpd1)
2. Tetradecanoyl-CoA + Glycerol 3-phosphate => Coenzyme A + LPA(14:0/0:0); catalyst: Glycerol-3-phosphate acyltransferase 1, mitochondrial (Gpam)
3. Transport: LPA(14:0/0:0) [Mitochondrial Outer Membrane] => LPA(14:0/0:0) [Endoplasmic Reticulum Membrane]
4. Palmityl-CoA + LPA(14:0/0:0) => Coenzyme A + PA(14:0/16:0); catalyst: 1-acyl-sn-glycerol-3-phosphate acyltransferase beta (Agpat2)
5. Water + PA(14:0/16:0) => DG(14:0/16:0/0:0) + Phosphate; catalyst: Phosphatidate phosphatase LPIN1 (Lpin1)
6. DG(14:0/16:0/0:0) + Stearidonoyl-CoA => Coenzyme A + TG(14:0/16:0/18:4(6Z,9Z,12Z,15Z)); catalyst: Diacylglycerol O-acyltransferase 1 (Dgat1)

Linked pathways:
Glycolysis via Dihydroxyacetone phosphate

Pathway: De Novo Triacylglycerol Biosynthesis TG(14:0/16:0/18:4(6Z,9Z,12Z,15Z)) (SMP0063992, PW065002)